Transport, Outer Membrane Porin in an organism that the file does not name
Subsystem of Halo_GEM_v1.2 (Halo-GEM), a genome-scale metabolic model of an organism that the file does not name. It holds 8 reactions and 2 genes.

- H2O [extracellular space] <-> H2O [periplasm]. H2O transport via diffusion (extracellular to periplasm), encoded by TD01GL003077.
- N,N'-diacetylchitobiose [extracellular space] <-> N,N'-diacetylchitobiose [periplasm]. Chitobiose transport via diffusion (extracellular to periplasm), encoded by TD01GL001073.
- H+ [extracellular space] <-> H+ [periplasm]. Proton transport via diffusion (extracellular to periplasm), no gene assigned.
- O2 [extracellular space] <-> O2 [periplasm]. Oxygen transport via diffusion (extracellular to periplasm), no gene assigned.
- CO2 [extracellular space] <-> CO2 [periplasm]. CO2 transport via diffusion (extracellular to periplasm), no gene assigned.
- D-Glucose [extracellular space] <-> D-Glucose [periplasm]. glucose transport via diffusion (extracellular to periplasm), no gene assigned.
- Phosphate [extracellular space] <-> Phosphate [periplasm]. Phosphate transport via diffusion (extracellular to periplasm), no gene assigned.
- Ammonium [extracellular space] <-> Ammonium [periplasm]. Ammonia transport via diffusion (extracellular to periplasm), no gene assigned.